One subsystem of EMBL GEMs Mycoplasma columbinum ATCC 29257, a genome-scale metabolic model of Mycoplasma columbinum ATCC 29257: 3 reactions and 2 genes.
The model file names no subsystems; reactions are grouped by the subsystem or pathway that their identifiers have in BiGG, VMH, KEGG or MetaCyc, so a group may be only a fragment of its pathway.

1. Cytochrome oxidase bo3 (ubiquinol-8: 4 protons) (periplasm)
   4 H+ [cytosol] + 0.5 O2 [cytosol] + Ubiquinol-8 [cytosol] => H2O [cytosol] + Ubiquinone-8 [cytosol] + 4 H+ [periplasm]

2. Succinate dehyrdogenase
   Flavin adenine dinucleotide reduced + Ubiquinone-8 => Flavin adenine dinucleotide oxidized + Ubiquinol-8  (cytosol)

3. Thioredoxin reductase (NADPH), EC 1.8.1.9
   H+ + Nicotinamide adenine dinucleotide phosphate - reduced + Oxidized thioredoxin => Nicotinamide adenine dinucleotide phosphate + Reduced thioredoxin  (cytosol)
   Genes: WP_029891855.1 or WP_029891887.1

Genes: WP_029891855.1, WP_029891887.1

Subsystem: Oxidative Phosphorylation